Path2Models BMID000000141090: Phenylalanine metabolism
Organism: Blattabacterium sp. subsp. Blattella germanica (strain Bge)
4 reactions and 2 genes.
The model assigns no subsystems; reactions are grouped by the KEGG pathway of their KEGG reaction, so a group may be only a fragment of its pathway. Arrows are two-way because the pipeline did not curate directions.

reaction | equation | compartment | EC | gene rule | PMID
MNXR32168_i: L-Phenylalanine:2-oxoglutarate aminotransferase | 2-oxoglutarate + L-phenylalanine <-> keto-phenylpyruvate + L-glutamate | intracellular | 2.6.1.1, 2.6.1.24, 2.6.1.42, 2.6.1.5, 2.6.1.57, 2.6.1.58, 2.6.1.60, 2.6.1.7, 2.6.1.9 | BLBBGE_435 or BLBBGE_355 | -
MNXR7121_i: L-phenylalanine:NAD+ oxidoreductase (deaminating) | H2O + NAD(+) + L-phenylalanine <-> H(+) + NADH(2-) + NH4(+) + keto-phenylpyruvate | intracellular | 1.4.1.20, 1.4.1.9 | BLBBGE_355 or BLBBGE_435 | -
MNXR10200_i: L-Phenylalanine:oxygen oxidoreductase (deaminating) | H2O + dioxygen + L-phenylalanine <-> NH4(+) + keto-phenylpyruvate + hydrogen peroxide | intracellular | 1.4.3.2 | BLBBGE_355 or BLBBGE_435 | -
MNXR8072_i: L-phenylalanine:pyruvate aminotransferase | pyruvate + L-phenylalanine <-> keto-phenylpyruvate + L-alanine zwitterion | intracellular | 2.6.1.58 | BLBBGE_355 or BLBBGE_435 | -

Genes: BLBBGE_435, BLBBGE_355